One subsystem of Model Exported from COBRA Toolbox (MauxFear/MAFBA), a genome-scale metabolic model of Escherichia coli str. K-12 substr. MG1655: 74 reactions and 59 genes.

1. Sedoheptulose 7-phosphate isomerase, EC 5.3.1.28
   Sedoheptulose 7-phosphate [cytosol] -> D-Glycero-D-manno-heptose 7-phosphate [cytosol] + 0.0206202 P [unknownCompartment4]
   Genes: gmhA [b0222]

2. D-glycero-D-manno-heptose 7-phosphate kinase, EC 2.7.1.167, 2.7.7.70
   ATP [cytosol] + D-Glycero-D-manno-heptose 7-phosphate [cytosol] -> H+ [cytosol] + ADP [cytosol] + D-Glycero-D-manno-heptose 1,7-bisphosphate [cytosol] + 0.000115655 P [unknownCompartment4]
   Genes: hldE [b3052]

3. D-glycero-D-manno-heptose 1,7-bisphosphate phosphatase, EC 3.1.3.82
   H2O [cytosol] + D-Glycero-D-manno-heptose 1,7-bisphosphate [cytosol] -> Phosphate [cytosol] + D-Glycero-D-manno-heptose 1-phosphate [cytosol] + 0.000259991 P [unknownCompartment4]
   Genes: gmhB [b0200]

4. D-glycero-D-manno-hepose 1-phosphate adenyltransferase, EC 2.7.7.70
   H+ [cytosol] + ATP [cytosol] + D-Glycero-D-manno-heptose 1-phosphate [cytosol] -> Diphosphate [cytosol] + ADP-D-glycero-D-manno-heptose [cytosol] + 6.01412e-05 P [unknownCompartment4]
   Genes: hldE [b3052]

5. ADP-D-glycero-D-manno-heptose epimerase, EC 5.1.3.20
   ADP-D-glycero-D-manno-heptose [cytosol] -> ADP-L-glycero-D-manno-heptose [cytosol] + 1.65285e-06 P [unknownCompartment4]
   Genes: rfaD [b3619]

6. Heptosyltransferase IV (LPS core synthesis), EC 2.4.1.56
   ADP-L-glycero-D-manno-heptose [cytosol] + Glucosyl-glucosyl-galactosyl-glucosyl-inner core oligosaccharide lipid A [cytosol] -> H+ [cytosol] + ADP [cytosol] + Core oligosaccharide lipid A [cytosol] + 0.000992928 P [unknownCompartment4]
   Genes: waaU [b3623]

7. Core oligosaccharide lipid A transport via ABC system (periplasm), EC 3.6.3.-
   ATP [cytosol] + H2O [cytosol] + Core oligosaccharide lipid A [cytosol] -> H+ [cytosol] + ADP [cytosol] + Phosphate [cytosol] + Core oligosaccharide lipid A [periplasm] + 0.000295154 P [unknownCompartment4] + 0.000295154 M [unknownCompartment4]
   Genes: msbA [b0914]

8. O16 anitgen (x4) ligase (periplasm), EC 2.4.1.-
   (O16 antigen)x4 undecaprenyl diphosphate [periplasm] + Core oligosaccharide lipid A [periplasm] -> Undecaprenyl diphosphate [periplasm] + H+ [periplasm] + (O16 antigen)x4 core oligosaccharide lipid A [periplasm] + 0.00111545 P [unknownCompartment4] + 0.00111545 M [unknownCompartment4]
   Genes: waaL [b3622]

9. O16 antigen (x4) core oligosaccharide lipid A transport via ABC system (periplasm to extracellular), EC 3.6.3.-
   ATP [cytosol] + H2O [cytosol] + (O16 antigen)x4 core oligosaccharide lipid A [periplasm] -> H+ [cytosol] + (O16 antigen)x4 core oligosaccharide lipid A [extracellular space] + ADP [cytosol] + Phosphate [cytosol] + 0.00118882 P [unknownCompartment4] + 0.00118882 M [unknownCompartment4]
   Genes: lptG [b4262] and lptF [b4261] and lptC [b3199] and lptB [b3201] and lptA [b3200] and lptD [b0054] and lptE [b0641]

10. Lipid A core kinase (periplasm), EC 2.7.4.29
   Undecaprenyl diphosphate [periplasm] + Core oligosaccharide lipid A [periplasm] -> Core oligosaccharide lipid A diphosphate [periplasm] + Undecaprenyl phosphate [periplasm] + 0.000121421 P [unknownCompartment4] + 0.000121421 M [unknownCompartment4]
   Genes: lpxT [b2174]

11. Core oligosaccharide lipid A diphosphate transport via ABC system (periplasm to extracellular), EC 3.6.3.-
   Core oligosaccharide lipid A diphosphate [periplasm] + ATP [cytosol] + H2O [cytosol] -> H+ [cytosol] + ADP [cytosol] + Phosphate [cytosol] + Core oligosaccharide lipid A diphosphate [extracellular space] + 0.00118882 P [unknownCompartment4] + 0.00118882 M [unknownCompartment4]
   Genes: lptG [b4262] and lptF [b4261] and lptC [b3199] and lptB [b3201] and lptA [b3200] and lptD [b0054] and lptE [b0641]

12. Undecaprenyl phosphate transport (cytoplasm to periplasm)
   Undecaprenyl phosphate [periplasm] -> Undecaprenyl phosphate [cytosol]

13. Undecaprenyl phosphate-L-Ara4FN transferase, EC 2.4.2.53
   Uridine 5''-diphospho-{beta}-4-deoxy-4-formamido-L-arabinose [cytosol] + Undecaprenyl phosphate [cytosol] -> Undecaprenyl phosphate-4-amino-4-formyl-L-arabinose [cytosol] + UDP [cytosol] + 0.000658525 P [unknownCompartment4] + 0.000658525 M [unknownCompartment4]
   Genes: arnC [b2254]

14. Undecaprenyl phosphate-L-Ara4FN formylase, EC 3.5.1.n3
   Undecaprenyl phosphate-4-amino-4-formyl-L-arabinose [cytosol] + H2O [cytosol] -> Undecaprenyl phosphate-4-amino-4-deoxy-L-arabinose [cytosol] + Formate [cytosol] + 0.000129016 P [unknownCompartment4]
   Genes: arnD [b2256]

15. Transport (cytoplasm to periplasm)
   Undecaprenyl phosphate-4-amino-4-deoxy-L-arabinose [cytosol] -> Undecaprenyl phosphate-4-amino-4-deoxy-L-arabinose [periplasm] + 0.000520622 P [unknownCompartment4] + 0.000520622 M [unknownCompartment4]
   Genes: arnF [b2258] and arnE [b4544]

16. 4-amino-4-deoxy-L-arabinotransferase (LPS lipid A modification, periplasmic face of membrane)), EC 2.4.2.43
   Core oligosaccharide lipid A [periplasm] + Undecaprenyl phosphate-4-amino-4-deoxy-L-arabinose [periplasm] -> Undecaprenyl phosphate [periplasm] + 4-Amino-4-deoxy-L-arabinose modified core oligosaccharide lipid A [periplasm] + 0.00113339 P [unknownCompartment4] + 0.00113339 M [unknownCompartment4]
   Genes: arnT [b2257]

17. Arabinose modified core oligosaccharide lipid A transport via ABC system (periplasm to extracellular), EC 3.6.3.-
   ATP [cytosol] + 4-Amino-4-deoxy-L-arabinose modified core oligosaccharide lipid A [periplasm] + H2O [cytosol] -> H+ [cytosol] + ADP [cytosol] + Phosphate [cytosol] + 4-Amino-4-deoxy-L-arabinose modified core oligosaccharide lipid A [extracellular space] + 0.00118882 P [unknownCompartment4] + 0.00118882 M [unknownCompartment4]
   Genes: lptG [b4262] and lptF [b4261] and lptC [b3199] and lptB [b3201] and lptA [b3200] and lptD [b0054] and lptE [b0641]

18. Enterobacterial common antigen (x4) O-antigen ligase (periplasm), EC 2.4.1.-
   (enterobacterial common antigen)x4 undecaprenyl-diphosphate [periplasm] + Core oligosaccharide lipid A [periplasm] -> Undecaprenyl diphosphate [periplasm] + H+ [periplasm] + (enterobacterial common antigen)x4 core oligosaccharide lipid A [periplasm] + 0.00111545 P [unknownCompartment4] + 0.00111545 M [unknownCompartment4]
   Genes: waaL [b3622]

19. Enterobacterial common antigen (x4) core oligosaccharide lipid A transport via ABC system (periplasm to extracellular), EC 3.6.3.-
   ATP [cytosol] + (enterobacterial common antigen)x4 core oligosaccharide lipid A [periplasm] + H2O [cytosol] -> H+ [cytosol] + ADP [cytosol] + Phosphate [cytosol] + (enterobacterial common antigen)x4 core oligosaccharide lipid A [extracellular space] + 0.00118882 P [unknownCompartment4] + 0.00118882 M [unknownCompartment4]
   Genes: lptG [b4262] and lptF [b4261] and lptC [b3199] and lptB [b3201] and lptA [b3200] and lptD [b0054] and lptE [b0641]

20. Core oligosaccharide lipid A transport via ABC system (periplasm to extracellular), EC 3.6.3.-
   ATP [cytosol] + Core oligosaccharide lipid A [periplasm] + H2O [cytosol] -> H+ [cytosol] + ADP [cytosol] + Phosphate [cytosol] + Core oligosaccharide lipid A [extracellular space] + 0.00118882 P [unknownCompartment4] + 0.00118882 M [unknownCompartment4]
   Genes: lptE [b0641] and lptA [b3200] and lptG [b4262] and lptB [b3201] and lptC [b3199] and lptD [b0054] and lptF [b4261]

21. Core oligosaccharide lipid A:hexadecanoate transferase (n-C16:0) (extracellular membrane), EC 2.3.1.251
   H+ [extracellular space] + Core oligosaccharide lipid A [extracellular space] + Hexadecanoate (n-C16:0) [extracellular space] -> Hepta-acylated core oligosaccharide lipid A (E. coli) [extracellular space] + H2O [extracellular space] + 0.000202721 P [unknownCompartment4]
   Genes: pagP [b0622]

22. Heptosyltransferase I (LPS core synthesis), EC 2.-.-.-
   ADP-L-glycero-D-manno-heptose [cytosol] + KDO(2)-lipid (A) [cytosol] -> H+ [cytosol] + Heptosyl-kdo2-lipidA [cytosol] + ADP [cytosol] + 0.000194931 P [unknownCompartment4]
   Genes: waaC [b3621]

23. Heptosyltransferase II (LPS core synthesis), EC 2.-.-.-
   ADP-L-glycero-D-manno-heptose [cytosol] + Heptosyl-kdo2-lipidA [cytosol] -> H+ [cytosol] + ADP [cytosol] + Heptosyl-heptosyl-kdo2-lipidA [cytosol] + 0.000214115 P [unknownCompartment4]
   Genes: waaF [b3620]

24. LPS heptose kinase I (LPS core synthesis), EC 2.7.1.-
   Heptosyl-heptosyl-kdo2-lipidA [cytosol] + ATP [cytosol] -> H+ [cytosol] + Phospho-heptosyl-heptosyl-kdo2-lipidA [cytosol] + ADP [cytosol] + 0.000908931 P [unknownCompartment4]
   Genes: waaP [b3630]

25. Heptosyltransferase III (LPS core synthesis), EC 2.-.-.-
   ADP-L-glycero-D-manno-heptose [cytosol] + Phospho-heptosyl-heptosyl-kdo2-lipidA [cytosol] -> H+ [cytosol] + Heptosyl-phospho-heptosyl-heptosyl-kdo2-lipidA [cytosol] + ADP [cytosol] + 0.000212409 P [unknownCompartment4]
   Genes: waaQ [b3632]

26. LPS heptose kinase II (LPS core synthesis), EC 2.7.1.-
   Heptosyl-phospho-heptosyl-heptosyl-kdo2-lipidA [cytosol] + ATP [cytosol] -> H+ [cytosol] + Phospho-heptosyl-phospho-heptosyl-heptosyl-kdo2-lipidA [cytosol] + ADP [cytosol] + 0.000808505 P [unknownCompartment4]
   Genes: waaY [b3625]

27. 3-deoxy-D-manno-octulosonic acid transferase III (LPS core biosynthesis), EC 2.4.99.-
   Phospho-heptosyl-phospho-heptosyl-heptosyl-kdo2-lipidA [cytosol] + CMP-3-deoxy-D-manno-octulosonate [cytosol] -> H+ [cytosol] + Kdo-phospho-heptosyl-phospho-heptosyl-heptosyl-kdo2-lipidA [cytosol] + CMP [cytosol] + 0.00500556 P [unknownCompartment4]
   Genes: waaZ [b3624]

28. Rhamnosyltransferase I (LPS core biosynthesis), EC 2.4.1.-
   Kdo-phospho-heptosyl-phospho-heptosyl-heptosyl-kdo2-lipidA [cytosol] + DTDP-L-rhamnose [cytosol] -> H+ [cytosol] + Inner core oligosaccharide lipid A (E coli) [cytosol] + DTDP [cytosol] + 0.000873979 P [unknownCompartment4]
   Genes: waaS [b3629]

29. Glucosyltransferase I (LPS core synthesis), EC 2.4.-.-
   Inner core oligosaccharide lipid A (E coli) [cytosol] + UDPglucose [cytosol] -> H+ [cytosol] + Glucosyl-inner core oligosaccharide lipid A [cytosol] + UDP [cytosol] + 0.00422964 P [unknownCompartment4]
   Genes: waaG [b3631]

30. Galactosyltransferase I (LPS core synthesis), EC 2.4.1.-
   Glucosyl-inner core oligosaccharide lipid A [cytosol] + UDPglucose [cytosol] -> H+ [cytosol] + Galactosyl-glucosyl-inner core oligosaccharide lipid A [cytosol] + UDP [cytosol] + 0.0040838 P [unknownCompartment4]
   Genes: waaB [b3628]

31. Glucosyltransferase II (LPS core synthesis), EC 2.4.1.44
   UDPglucose [cytosol] + Galactosyl-glucosyl-inner core oligosaccharide lipid A [cytosol] -> H+ [cytosol] + Glucosyl-galactosyl-glucosyl-inner core oligosaccharide lipid A [cytosol] + UDP [cytosol] + 0.00394346 P [unknownCompartment4]
   Genes: waaO [b3627]

32. Glucosyltransferase III (LPS core synthesis), EC 2.4.1.58
   Glucosyl-galactosyl-glucosyl-inner core oligosaccharide lipid A [cytosol] + UDPglucose [cytosol] -> H+ [cytosol] + Glucosyl-glucosyl-galactosyl-glucosyl-inner core oligosaccharide lipid A [cytosol] + UDP [cytosol] + 0.00390515 P [unknownCompartment4]
   Genes: waaJ [b3626]

33. 3-deoxy -D-manno-octulosonic -acid 8-phosphate synthase, EC 2.5.1.55
   Phosphoenolpyruvate [cytosol] + H2O [cytosol] + D-Arabinose 5-phosphate [cytosol] -> Phosphate [cytosol] + 3-Deoxy-D-manno-octulosonate 8-phosphate [cytosol] + 0.00220321 P [unknownCompartment4]
   Genes: kdsA [b1215]

34. 3-deoxy-manno-octulosonate-8-phosphatase, EC 3.1.3.45
   H2O [cytosol] + 3-Deoxy-D-manno-octulosonate 8-phosphate [cytosol] -> Phosphate [cytosol] + 3-Deoxy-D-manno-2-octulosonate [cytosol] + 0.00764592 P [unknownCompartment4]
   Genes: kdsC [b3198]

35. 3-deoxy-manno-octulosonate cytidylyltransferase, EC 2.7.7.38
   CTP [cytosol] + 3-Deoxy-D-manno-2-octulosonate [cytosol] -> Diphosphate [cytosol] + CMP-3-deoxy-D-manno-octulosonate [cytosol] + 0.000962918 P [unknownCompartment4]
   Genes: kdsB [b0918]

36. 3-deoxy-D-manno-octulosonic acid transferase, EC 2.4.99.12
   CMP-3-deoxy-D-manno-octulosonate [cytosol] + 2,3,2'3'-Tetrakis(beta-hydroxymyristoyl)-D-glucosaminyl-1,6-beta-D-glucosamine 1,4'-bisphosphate [cytosol] -> H+ [cytosol] + CMP [cytosol] + KDO-lipid IV(A) [cytosol] + 0.0071907 P [unknownCompartment4] + 0.0071907 M [unknownCompartment4]
   Genes: waaA [b3633]

37. 3-deoxy-D-manno-octulosonic acid transferase, EC 2.4.99.13
   CMP-3-deoxy-D-manno-octulosonate [cytosol] + KDO-lipid IV(A) [cytosol] -> H+ [cytosol] + CMP [cytosol] + KDO(2)-lipid IV(A) [cytosol] + 0.0071907 P [unknownCompartment4] + 0.0071907 M [unknownCompartment4]
   Genes: waaA [b3633]

38. Endotoxin Synthesis (lauroyl transferase), EC 2.3.1.241
   Dodecanoyl-ACP (n-C12:0ACP) [cytosol] + KDO(2)-lipid IV(A) [cytosol] -> KDO(2)-lipid IV(A) with laurate [cytosol] + Acyl carrier protein [cytosol] + 0.000117811 P [unknownCompartment4] + 0.000117811 M [unknownCompartment4]
   Genes: lpxL [b1054]

39. UDP-N-acetylglucosamine acyltransferase, EC 2.3.1.129
   UDP-3-O-(3-hydroxytetradecanoyl)-N-acetylglucosamine [cytosol] + Acyl carrier protein [cytosol] -> UDP-N-acetyl-D-glucosamine [cytosol] + (R)-3-Hydroxytetradecanoyl-[acyl-carrier protein] [cytosol] + 0.00174607 P [unknownCompartment4]
   Genes: acpP [b1094] and lpxA [b0181]

40. UDP-3-O-(3-hydroxymyristoyl)glucosamine acyltransferase, EC 2.3.1.191
   UDP-3-O-(3-hydroxytetradecanoyl)-D-glucosamine [cytosol] + (R)-3-Hydroxytetradecanoyl-[acyl-carrier protein] [cytosol] -> H+ [cytosol] + UDP-2,3-bis(3-hydroxytetradecanoyl)glucosamine [cytosol] + Acyl carrier protein [cytosol] + 0.000682972 P [unknownCompartment4]
   Genes: lpxD [b0179]

41. UDP-sugar hydrolase, EC 3.6.1.54
   UDP-2,3-bis(3-hydroxytetradecanoyl)glucosamine [cytosol] + H2O [cytosol] -> 2 H+ [cytosol] + UMP [cytosol] + 2,3-Bis(3-hydroxytetradecanoyl)-beta-D-glucosaminyl 1-phosphate [cytosol] + 0.000130061 P [unknownCompartment4]
   Genes: lpxH [b0524]

42. Lipid A disaccaride synthase, EC 2.4.1.182
   UDP-2,3-bis(3-hydroxytetradecanoyl)glucosamine [cytosol] + 2,3-Bis(3-hydroxytetradecanoyl)-beta-D-glucosaminyl 1-phosphate [cytosol] -> H+ [cytosol] + Lipid A Disaccharide [cytosol] + UDP [cytosol] + 0.00100847 P [unknownCompartment4]
   Genes: lpxB [b0182]

43. Tetraacyldisaccharide 4'kinase, EC 2.7.1.130
   ATP [cytosol] + Lipid A Disaccharide [cytosol] -> H+ [cytosol] + ADP [cytosol] + 2,3,2'3'-Tetrakis(beta-hydroxymyristoyl)-D-glucosaminyl-1,6-beta-D-glucosamine 1,4'-bisphosphate [cytosol] + 0.0064636 P [unknownCompartment4] + 0.0064636 M [unknownCompartment4]
   Genes: lpxK [b0915]

44. UDP-N-acetylglucosamine acyltransferase, EC 2.3.1.129
   UDP-N-acetyl-D-glucosamine [cytosol] + (R)-3-Hydroxytetradecanoyl-[acyl-carrier protein] [cytosol] -> UDP-3-O-(3-hydroxytetradecanoyl)-N-acetylglucosamine [cytosol] + Acyl carrier protein [cytosol] + 0.00174607 P [unknownCompartment4]
   Genes: acpP [b1094] and lpxA [b0181]

45. UDP-3-O-acetylglucosamine deacetylase, EC 3.5.1.108
   UDP-3-O-(3-hydroxytetradecanoyl)-N-acetylglucosamine [cytosol] + H2O [cytosol] -> Acetate [cytosol] + UDP-3-O-(3-hydroxytetradecanoyl)-D-glucosamine [cytosol] + 0.00986723 P [unknownCompartment4]
   Genes: lpxC [b0096]

46. Endotoxin Synthesis (myristoyl transferase), EC 2.3.1.243
   KDO(2)-lipid IV(A) with laurate [cytosol] + Myristoyl-ACP (n-C14:0ACP) [cytosol] -> KDO(2)-lipid (A) [cytosol] + Acyl carrier protein [cytosol] + 0.00034836 P [unknownCompartment4] + 0.00034836 M [unknownCompartment4]
   Genes: lpxM [b1855]

47. Lipid A transport via ABC system (periplasm), EC 3.6.3.-
   KDO(2)-lipid (A) [cytosol] + ATP [cytosol] + H2O [cytosol] -> H+ [cytosol] + ADP [cytosol] + Phosphate [cytosol] + KDO(2)-lipid (A) [periplasm] + 0.000295154 P [unknownCompartment4] + 0.000295154 M [unknownCompartment4]
   Genes: msbA [b0914]

48. Phosphoethanolamine transferase (c-C16:1), EC 2.7.8.42
   KDO(2)-lipid (A) [periplasm] + Phosphatidylethanolamine (dihexadec-9enoyl, n-C16:1) [periplasm] -> 1,2-Diacyl-sn-glycerol (dihexadec-9-enoyl, n-C16:1) [periplasm] + Phosphoethanolamine KDO(2)-lipid (A) [periplasm] + 0.0278111 P [unknownCompartment4] + 0.0278111 M [unknownCompartment4]
   Genes: eptB [b3546]

49. Phosphoethanolamine lipid A transport via ABC system (periplasm to extracellular), EC 3.6.3.-
   ATP [cytosol] + Phosphoethanolamine KDO(2)-lipid (A) [periplasm] + H2O [cytosol] -> H+ [cytosol] + ADP [cytosol] + Phosphate [cytosol] + Phosphoethanolamine KDO(2)-lipid (A) [extracellular space] + 0.00118882 P [unknownCompartment4] + 0.00118882 M [unknownCompartment4]
   Genes: lptG [b4262] and lptF [b4261] and lptC [b3199] and lptB [b3201] and lptA [b3200] and lptD [b0054] and lptE [b0641]

50. Lipid A transport via ABC system (periplasm to extracellular), EC 3.6.3.-
   KDO(2)-lipid (A) [periplasm] + ATP [cytosol] + H2O [cytosol] -> H+ [cytosol] + ADP [cytosol] + Phosphate [cytosol] + KDO(2)-lipid (A) [extracellular space] + 0.00118882 P [unknownCompartment4] + 0.00118882 M [unknownCompartment4]
   Genes: lptG [b4262] and lptF [b4261] and lptC [b3199] and lptB [b3201] and lptA [b3200] and lptD [b0054] and lptE [b0641]

51. Lipid A:hexadecanoate transferase (n-C16:0) (extracellular membrane), EC 2.3.1.251
   H+ [extracellular space] + KDO(2)-lipid (A) [extracellular space] + Hexadecanoate (n-C16:0) [extracellular space] -> Hepta-acylated KDO(2)-lipid (A) [extracellular space] + H2O [extracellular space] + 0.000202721 P [unknownCompartment4]
   Genes: pagP [b0622]

52. Phosphoethanolamine transferase (c-C16:1), EC 2.7.8.42
   KDO(2)-lipid (A) [periplasm] + Phosphatidylethanolamine (dioctadec-11-enoyl, n-C18:1) [periplasm] -> 1,2-Diacyl-sn-glycerol (dioctadec-11-enoyl, n-C18:1) [periplasm] + Phosphoethanolamine KDO(2)-lipid (A) [periplasm] + 0.0278111 P [unknownCompartment4] + 0.0278111 M [unknownCompartment4]
   Genes: eptB [b3546]

53. Endotoxin Synthesis (palmitoleoyl ACP), EC 2.3.1.242
   Cis-hexadec-9-enoyl-[acyl-carrier protein] (n-C16:1) [cytosol] + KDO(2)-lipid IV(A) [cytosol] -> KDO(2)-lipid IV(A) with palmitoleoyl [cytosol] + Acyl carrier protein [cytosol] + 0.000330509 P [unknownCompartment4] + 0.000330509 M [unknownCompartment4]
   Genes: lpxP [b2378]

54. Endotoxin Synthesis (myristoyl transferase), EC 2.3.1.243
   KDO(2)-lipid IV(A) with palmitoleoyl [cytosol] + Myristoyl-ACP (n-C14:0ACP) [cytosol] -> Cold adapted KDO(2)-lipid (A) [cytosol] + Acyl carrier protein [cytosol] + 0.00034836 P [unknownCompartment4] + 0.00034836 M [unknownCompartment4]
   Genes: lpxM [b1855]

55. Lipid (cold) A transport via ABC system (periplasm), EC 3.6.3.-
   ATP [cytosol] + H2O [cytosol] + Cold adapted KDO(2)-lipid (A) [cytosol] -> H+ [cytosol] + ADP [cytosol] + Cold adapted KDO(2)-lipid (A) [periplasm] + Phosphate [cytosol] + 0.000295154 P [unknownCompartment4] + 0.000295154 M [unknownCompartment4]
   Genes: msbA [b0914]

56. Cold lipid A transport via ABC system (periplasm to extracellular), EC 3.6.3.-
   Cold adapted KDO(2)-lipid (A) [periplasm] + ATP [cytosol] + H2O [cytosol] -> H+ [cytosol] + ADP [cytosol] + Phosphate [cytosol] + Cold adapted KDO(2)-lipid (A) [extracellular space] + 0.00118882 P [unknownCompartment4] + 0.00118882 M [unknownCompartment4]
   Genes: lptG [b4262] and lptF [b4261] and lptC [b3199] and lptB [b3201] and lptA [b3200] and lptD [b0054] and lptE [b0641]

57. Enterobacterial common antigen transferase (flippase, cytoplasm to periplasm)
   Undecaprenyl-diphospho N-acetylglucosamine-N-acetylmannosaminuronate-N-acetamido-4,6-dideoxy-D-galactose [cytosol] -> Undecaprenyl-diphospho N-acetylglucosamine-N-acetylmannosaminuronate-N-acetamido-4,6-dideoxy-D-galactose [periplasm] + 0.000890786 P [unknownCompartment4] + 0.000890786 M [unknownCompartment4]
   Genes: wzxE [b3792]

58. Enterobacterial common antigen polymerase (periplasm), EC 2.4.1.-
   2 Undecaprenyl-diphospho N-acetylglucosamine-N-acetylmannosaminuronate-N-acetamido-4,6-dideoxy-D-galactose [periplasm] -> Undecaprenyl diphosphate [periplasm] + H+ [periplasm] + (enterobacterial common antigen)x2 undecaprenyl-diphosphate [periplasm] + 0.00216546 P [unknownCompartment4] + 0.00216546 M [unknownCompartment4]
   Genes: wzzE [b3785] and wzyE [b3793]

59. Enterobacterial common antigen polymerase (periplasm), EC 2.4.1.-
   Undecaprenyl-diphospho N-acetylglucosamine-N-acetylmannosaminuronate-N-acetamido-4,6-dideoxy-D-galactose [periplasm] + (enterobacterial common antigen)x2 undecaprenyl-diphosphate [periplasm] -> Undecaprenyl diphosphate [periplasm] + H+ [periplasm] + (enterobacterial common antigen)x3 undecaprenyl-diphosphate [periplasm] + 0.00216546 P [unknownCompartment4] + 0.00216546 M [unknownCompartment4]
   Genes: wzzE [b3785] and wzyE [b3793]

60. Enterobacterial common antigen polymerase (periplasm), EC 2.4.1.-
   (enterobacterial common antigen)x3 undecaprenyl-diphosphate [periplasm] + Undecaprenyl-diphospho N-acetylglucosamine-N-acetylmannosaminuronate-N-acetamido-4,6-dideoxy-D-galactose [periplasm] -> (enterobacterial common antigen)x4 undecaprenyl-diphosphate [periplasm] + Undecaprenyl diphosphate [periplasm] + H+ [periplasm] + 0.00216546 P [unknownCompartment4] + 0.00216546 M [unknownCompartment4]
   Genes: wzzE [b3785] and wzyE [b3793]

61. Rhamanosyl-N-acetylglucosamyl-undecaprenyl diphosphate O-acetyltransferase (LPS O16 antigen biosynthesis), EC 2.3.1.-
   Acetyl-CoA [cytosol] + Rhamanosyl-N-acetylglucosamyl-undecaprenyl diphosphate [cytosol] -> CoA [cytosol] + O-acetyl-rhamanosyl-N-acetylglucosamyl-undecaprenyl diphosphate [cytosol] + 0.000290811 P [unknownCompartment4]
   Genes: wbbJ [b2033]

62. Glucosyltransferase I (LPS O16 antigen biosynthesis)
   UDPglucose [cytosol] + O-acetyl-rhamanosyl-N-acetylglucosamyl-undecaprenyl diphosphate [cytosol] -> H+ [cytosol] + Glucosyl-O-acetyl-rhamanosyl-N-acetylglucosamyl-undecaprenyl diphosphate [cytosol] + UDP [cytosol] + 0.000855678 P [unknownCompartment4]
   Genes: wbbK [b2032]

63. Galactofuranosyltransferase (LPS O16 antigen biosynthesis), EC 2.4.1.-
   UDP-D-galacto-1,4-furanose [cytosol] + Glucosyl-O-acetyl-rhamanosyl-N-acetylglucosamyl-undecaprenyl diphosphate [cytosol] -> H+ [cytosol] + UDP [cytosol] + Galactofuranosyl-glucosyl-O-acetyl-rhamanosyl-N-acetylglucosamyl-undecaprenyl diphosphate [cytosol] + 0.00508475 P [unknownCompartment4]
   Genes: wbbI [b2034]

64. Glucosyltransferase II (LPS O16 antigen biosynthesis)
   UDPglucose + Galactofuranosyl-glucosyl-O-acetyl-rhamanosyl-N-acetylglucosamyl-undecaprenyl diphosphate -> H+ + O16 antigen undecaprenyl diphosphate + UDP  (cytosol)

65. O16 antigen (flippase, cytoplasm to periplasm)
   O16 antigen undecaprenyl diphosphate [cytosol] -> O16 antigen undecaprenyl diphosphate [periplasm] + 0.000899167 P [unknownCompartment4] + 0.000899167 M [unknownCompartment4]
   Genes: rfbX [b2037]

66. O16 antigen polymerase (periplasm), EC 2.4.1.-
   O16 antigen undecaprenyl diphosphate [periplasm] + (O16 antigen)x2 undecaprenyl diphosphate [periplasm] -> Undecaprenyl diphosphate [periplasm] + H+ [periplasm] + (O16 antigen)x3 undecaprenyl diphosphate [periplasm] + 0.0019321 P [unknownCompartment4] + 0.0019321 M [unknownCompartment4]
   Genes: wzzB [b2027] and wbbH [b2035]

67. O16 antigen polymerase (periplasm), EC 2.4.1.-
   O16 antigen undecaprenyl diphosphate [periplasm] + (O16 antigen)x3 undecaprenyl diphosphate [periplasm] -> Undecaprenyl diphosphate [periplasm] + H+ [periplasm] + (O16 antigen)x4 undecaprenyl diphosphate [periplasm] + 0.0019321 P [unknownCompartment4] + 0.0019321 M [unknownCompartment4]
   Genes: wzzB [b2027] and wbbH [b2035]

68. O16 antigen polymerase (periplasm), EC 2.4.1.-
   2 O16 antigen undecaprenyl diphosphate [periplasm] -> Undecaprenyl diphosphate [periplasm] + H+ [periplasm] + (O16 antigen)x2 undecaprenyl diphosphate [periplasm] + 0.0019321 P [unknownCompartment4] + 0.0019321 M [unknownCompartment4]
   Genes: wzzB [b2027] and wbbH [b2035]

69. UDP-glucuronate C-4'' decarboxylase, EC 1.1.1.305
   NAD+ [cytosol] + UDP-D-glucuronate [cytosol] -> UDP-4-keto-pyranose [cytosol] + NADH [cytosol] + CO2 [cytosol] + 0.107046 P [unknownCompartment4]
   Genes: arnA [b2255]

70. UDP-4''-ketopentose:UDP-4-amino-4-deoxy-L-arabinose aminotransferase, EC 2.6.1.87
   L-Glutamate [cytosol] + UDP-4-keto-pyranose [cytosol] -> 2-Oxoglutarate [cytosol] + Uridine 5''-diphospho-{beta}-4-deoxy-4-amino-L-arabinose [cytosol] + 5.41646e-05 P [unknownCompartment4]
   Genes: arnB [b2253]

71. UDP-4''-ketopentose:UDP-4-amino-4-deoxy-L-arabinose aminotransferase, EC 2.6.1.87
   2-Oxoglutarate [cytosol] + Uridine 5''-diphospho-{beta}-4-deoxy-4-amino-L-arabinose [cytosol] -> L-Glutamate [cytosol] + UDP-4-keto-pyranose [cytosol] + 6.6226e-05 P [unknownCompartment4]
   Genes: arnB [b2253]

72. UDP-L-Ara4N formyltransferase, EC 2.1.2.13
   10-Formyltetrahydrofolate [cytosol] + Uridine 5''-diphospho-{beta}-4-deoxy-4-amino-L-arabinose [cytosol] -> H+ [cytosol] + 5,6,7,8-Tetrahydrofolate [cytosol] + Uridine 5''-diphospho-{beta}-4-deoxy-4-formamido-L-arabinose [cytosol] + 0.00239862 P [unknownCompartment4]
   Genes: arnA [b2255]

73. KDO(2)-lipid IV A transport via ABC system (periplasm to extracellular), EC 3.6.3.-
   ATP [cytosol] + KDO(2)-lipid IV(A) [periplasm] + H2O [cytosol] -> H+ [cytosol] + ADP [cytosol] + Phosphate [cytosol] + KDO(2)-lipid IV(A) [extracellular space] + 0.00118882 P [unknownCompartment4] + 0.00118882 M [unknownCompartment4]
   Genes: lptG [b4262] and lptF [b4261] and lptC [b3199] and lptB [b3201] and lptA [b3200] and lptD [b0054] and lptE [b0641]

74. 3-hydroxybenzoyl-CoA thioesterase, EC 3.1.2.-
   3-hydroxybenzoyl-CoA [cytosol] + H2O [cytosol] -> 3-Hydroxybenzoate [cytosol] + CoA [cytosol] + 0.000633511 P [unknownCompartment4]
   Genes: entH [b0597]

Subsystem: Lipopolysaccharide Biosynthesis / Recycling